One subsystem of Path2Models BMID000000140378, a genome-scale metabolic model of Rhizobium leguminosarum bv. trifolii (strain WSM2304): 15 reactions and 19 genes.
The model assigns no subsystems; reactions are grouped by the KEGG pathway of their KEGG reaction, so a group may be only a fragment of its pathway. Arrows are two-way because the pipeline did not curate directions.

reaction | equation | compartment | EC | gene rule | PMID
D-glycero-beta-D-manno-heptose-7-phosphate aldose-ketose-isomerase | sedoheptulose 7-phosphate(2-) ⇌ D-glycero-beta-D-manno-heptose 7-phosphate | intracellular | 5.3.1.28 | Rleg2_5603 | -
R05146 | (KDO)2-(lauroyl)-lipid IVA + holo-[acyl-carrier protein] ⇌ a dodecanoyl-[acp] + (KDO)2-lipid IVA | intracellular | 2.3.1.- | Rleg2_2112 or MetaCyc_GJB3_2143_MONOMER | -
CMP-3-deoxy-D-manno-oct-2-ulosonate:(KDO)-lipid IVA 3-deoxy-D-manno-oct-2-ulosonate transferase | H(+) + CMP + (KDO)2-lipid IVA ⇌ (KDO)-lipid IVA + CMP-3-deoxy-D-manno-octulosonate | intracellular | 2.4.99.13 | Rleg2_0488 or MetaCyc_GJB3_495_MONOMER | -
CTP:3-deoxy-D-manno-octulosonate cytidylyltransferase | H(+) + diphosphate(3-) + CMP-3-deoxy-D-manno-octulosonate ⇌ CTP(3-) + 3-deoxy-D-manno-octulosonate | intracellular | 2.7.7.38 | Rleg2_4084 or MetaCyc_GJB3_2768_MONOMER or MetaCyc_GJB3_4148_MONOMER | -
3-Deoxy-D-manno-octulosonate-8-phosphate 8-phosphohydrolase | phosphate + 3-deoxy-D-manno-octulosonate ⇌ 8-phosphonato-3-deoxy-D-manno-oct-2-ulosonate(3-) + H2O | intracellular | 3.1.3.45 | - | -
phosphoenolpyruvate:D-arabinose-5-phosphate C-(1-carboxyvinyl)transferase (phosphate-hydrolysing, 2-carboxy-2-oxoethyl-forming) | D-arabinose 5-phosphate + H2O + phosphoenolpyruvate ⇌ 8-phosphonato-3-deoxy-D-manno-oct-2-ulosonate(3-) + phosphate | intracellular | 2.5.1.55, 4.1.2.16 | Rleg2_1600 or MetaCyc_GJB3_1627_MONOMER | -
CMP-3-deoxy-D-manno-oct-2-ulosonate:lipid IVA 3-deoxy-D-manno-oct-2-ulosonate transferase | H(+) + (KDO)-lipid IVA + CMP ⇌ lipid IVA(4-) + CMP-3-deoxy-D-manno-octulosonate | intracellular | 2.4.99.12 | Rleg2_0488 or MetaCyc_GJB3_495_MONOMER | -
ATP:2,3,2',3'-tetrakis(3-hydroxytetradecanoyl)-D-glucosaminyl-beta-D-1,6-glucosaminyl-alpha-phosphate 4-O'-phosphotransferase | H(+) + lipid IVA(4-) + ADP ⇌ lipid A disaccharide + ATP | intracellular | 2.7.1.130 | Rleg2_0490 or MetaCyc_GJB3_497_MONOMER | -
UDP-2,3-bis(3-hydroxytetradecanoyl)glucosamine:2,3-bis-(3-hydroxytetradecanoyl)-alpha-D-glucosaminyl-1-phosphate 2,3-bis(3-hydroxytetradecanoyl)-glucosaminyltransferase | H(+) + lipid A disaccharide + UDP ⇌ UDP-2,3-bis(3-hydroxytetradecanoyl)-D-glucosamine(2-) + lipid X(2-) | intracellular | 2.4.1.182 | Rleg2_1595 or MetaCyc_GJB3_1622_MONOMER | -
UDP-2,3-bis[(3R)-3-hydroxymyristoyl]-alpha-D-glucosamine 2,3-bis[(3R)-3-hydroxymyristoyl]-beta-D-glucosaminyl 1-phosphate phosphohydrolase | 2 H(+) + lipid X(2-) + UMP(2-) ⇌ UDP-2,3-bis(3-hydroxytetradecanoyl)-D-glucosamine(2-) + H2O | intracellular | 3.6.1.54 | - | -
(3R)-3-hydroxymyristoyl-[acyl-carrier protein]:UDP-3-O-[(3R)-3-hydroxymyristoyl]-alpha-D-glucosamine N-acetyltransferase | UDP-2,3-bis(3-hydroxytetradecanoyl)-D-glucosamine(2-) + holo-[acyl-carrier protein] ⇌ (3R)-3-Hydroxytetradecanoyl-[acyl-carrier protein] + UDP-3-O-[(3R)-3-hydroxytetradecanoyl]-D-glucosamine(1-) | intracellular | 2.3.1.191 | Rleg2_1591 | -
(R)-3-Hydroxytetradecanoly-[acyl-carrier-protein]:UDP-N-acetyl-glucosamine 3-O-(3-hydroxytetradecanoyl)transferase | UDP-3-O-[(3R)-3-hydroxytetradecanoyl]-N-acetyl-alpha-D-glucosamine + holo-[acyl-carrier protein] ⇌ (3R)-3-Hydroxytetradecanoyl-[acyl-carrier protein] + UDP-N-acetyl-alpha-D-glucosamine(2-) | intracellular | 2.3.1.129 | Rleg2_1593 | -
UDP-3-O-[(3R)-3-hydroxymyristoyl]-N-acetylglucosamine amidohydrolase | H2O + UDP-3-O-[(3R)-3-hydroxytetradecanoyl]-N-acetyl-alpha-D-glucosamine ⇌ UDP-3-O-[(3R)-3-hydroxytetradecanoyl]-D-glucosamine(1-) + acetate | intracellular | 3.5.1.108 | Rleg2_2585 or MetaCyc_GJB3_2619_MONOMER | -
ATP:D-glycero-alpha-D-manno-heptose 7-phosphate 1-phosphotransferase | H(+) + D-glycero-alpha-D-manno-heptose 1,7-bisphosphate + ADP ⇌ ATP + D-glycero-alpha-D-manno-heptose 7-phosphate | intracellular | 2.7.1.168 | Rleg2_5597 | -
D-glycero-alpha-D-manno-heptose 7-phosphate aldose-ketose-isomerase | sedoheptulose 7-phosphate(2-) ⇌ D-glycero-alpha-D-manno-heptose 7-phosphate | intracellular | 5.3.1.28 | Rleg2_5603 | -

Subsystem: Lipopolysaccharide biosynthesis